Cardiolipin Biosynthesis CL(8:0/i-13:0/i-15:0/18:2(9Z,11Z)) (SMP0433006)

Organism: Mus musculus
Category: Metabolite Pathway / Metabolic

Description:
Cardiolipin (CL) is an important component of the inner mitochondrial membrane where it constitutes about 20% of the total lipid composition. It is essential for the optimal function of numerous enzymes that are involved in mitochondrial energy metabolism (Wikipedia). Cardiolipin biosynthesis occurs mainly in the mitochondria, but there also exists an alternative synthesis route for CDP-diacylglycerol that takes place in the endoplasmic reticulum. This second route may supplement this pathway. All membrane-localized enzymes are coloured dark green in the image. First, dihydroxyacetone phosphate (or glycerone phosphate) from glycolysis is used by the cytosolic enzyme glycerol-3-phosphate dehydrogenase [NAD(+)] to synthesize sn-glycerol 3-phosphate. Second, the mitochondrial outer membrane enzyme glycerol-3-phosphate acyltransferase esterifies an acyl-group to the sn-1 position of sn-glycerol 3-phosphate to form 1-acyl-sn-glycerol 3-phosphate (lysophosphatidic acid or LPA). Third, the enzyme 1-acyl-sn-glycerol-3-phosphate acyltransferase converts LPA into phosphatidic acid (PA or 1,2-diacyl-sn-glycerol 3-phosphate) by esterifying an acyl-group to the sn-2 position of the glycerol backbone. PA is then transferred to the inner mitochondrial membrane to continue cardiolipin synthesis. Fourth, magnesium-dependent phosphatidate cytidylyltransferase catalyzes the conversion of PA into CDP-diacylglycerol. Fifth, CDP-diacylglycerol--glycerol-3-phosphate 3-phosphatidyltransferase synthesizes phosphatidylglycerophosphate (PGP). Sixth, phosphatidylglycerophosphatase and protein-tyrosine phosphatase dephosphorylates PGP to form phosphatidylglycerol (PG). Last, cardiolipin synthase catalyzes the synthesis of cardiolipin by transferring a phosphatidyl group from a second CDP-diacylglycerol to PG. It requires a divalent metal cation cofactor.

Reactions among these elements:
1. Dihydroxyacetone phosphate + NADH => Glycerol 3-phosphate + NAD; catalysed by Glycerol-3-phosphate dehydrogenase [NAD(+)], cytoplasmic (Gpd1)
2. Octanoyl-CoA + Glycerol 3-phosphate => Coenzyme A + LysoPA(8:0/0:0); catalysed by Glycerol-3-phosphate acyltransferase (Gpam)
3. LysoPA(8:0/0:0) + Isotridecanoyl-CoA => Coenzyme A + PA(8:0/i-13:0); catalysed by 1-Acyl-sn-glycerol-3-phosphate acyltransferase epsilon

Proteins:
Glycerol-3-phosphate dehydrogenase [NAD(+)], cytoplasmic (Gpd1, P13707); Glycerol-3-phosphate dehydrogenase [NAD(+)], cytoplasmic (Gpd1, Q5DTS5); 1-Acyl-sn-glycerol-3-phosphate acyltransferase epsilon (Agpat5, Q9D1E8); 1-acyl-sn-glycerol-3-phosphate acyltransferase epsilon (Agpat5, Q8CGN6); Phosphatidate cytidylyltransferase 2 (Cds2, Q99L43); Phosphatidate cytidylyltransferase 2 (Cds2, Q6NSU1); CDP-diacylglycerol--glycerol-3-phosphate 3-phosphatidyltransferase, mitochondrial (Pgs1, Q8BHF7); CDP-diacylglycerol--glycerol-3-phosphate 3-phosphatidyltransferase, mitochondrial (Pgs1, Q8R4R7); Phosphatidylglycerophosphatase and protein-tyrosine phosphatase 1 (Ptpmt1, Q66GT5); Phosphatidylglycerophosphatase and protein-tyrosine phosphatase 1 (Ptpmt1, Q9D622); Glycerol-3-phosphate acyltransferase; Cardiolipin synthase

Genes in the diagram:
Gpam, Crls1

Metabolites:
CDP-DG(i-15:0/18:2(9Z,11Z)); Coenzyme A; Cytidine monophosphate; Cytidine triphosphate; Dihydroxyacetone phosphate; Glycerol 3-phosphate; Hydrogen Ion; Isotridecanoyl-CoA; LysoPA(8:0/0:0); NAD; NADH; Octanoyl-CoA; PA(8:0/i-13:0); PG(16:0/16:0); Phosphate; Pyrophosphate; Water

References:
PMID 3027100, PMID 3755721, PMID 3015943, PMID 1721057, PMID 16682971, PMID 16141072